AGORA2 Erysipelotrichaceae nov ERR1022368: Terpenoid backbone biosynthesis
Organism: Erysipelotrichaceae nov ERR1022368
14 reactions and 8 genes.

reaction | equation | compartment | EC | gene rule | PMID
DXPS: 1-deoxy-D-xylulose 5-phosphate synthase | Glyceraldehyde 3-phosphate + proton + Pyruvate -> Carbon dioxide + 1-deoxy-D-xylulose 5-phosphate | cytosol | 4.1.3.37 | ERR1022368.contigs.RAST.CDS.1362 | -
DXPRIr: 1-deoxy-D-xylulose reductoisomerase, reversible | 1-deoxy-D-xylulose 5-phosphate + proton + Nicotinamide adenine dinucleotide phosphate - reduced <-> 2-C-methyl-D-erythritol 4-phosphate + Nicotinamide adenine dinucleotide phosphate | cytosol | 1.1.1.267 | ERR1022368.contigs.RAST.CDS.1398 | -
MEPCT: 2-C-methyl-D-erythritol 4-phosphate cytidylyltransferase | 2-C-methyl-D-erythritol 4-phosphate + CTP + proton -> 4-(cytidine 5-diphospho)-2-C-methyl-D-erythritol + Diphosphate | cytosol | 2.7.7.60 | ERR1022368.contigs.RAST.CDS.1720 | -
CDPMEK: 4-(cytidine 5-diphospho)-2-C-methyl-D-erythritol kinase | 4-(cytidine 5-diphospho)-2-C-methyl-D-erythritol + ATP -> 2-phospho-4-(cytidine 5-diphospho)-2-C-methyl-D-erythritol + ADP + proton | cytosol | 2.7.1.148 | ERR1022368.contigs.RAST.CDS.549 | -
MECDPS: 2-C-methyl-D-erythritol 2,4-cyclodiphosphate synthase | 2-phospho-4-(cytidine 5-diphospho)-2-C-methyl-D-erythritol -> 2-C-methyl-D-erythritol 2,4-cyclodiphosphate + CMP | cytosol | 4.6.1.12 | ERR1022368.contigs.RAST.CDS.1036 | -
MECDPDH2: 2C-methyl-D-erythritol 2,4 cyclodiphosphate dehydratase | 2-C-methyl-D-erythritol 2,4-cyclodiphosphate + Nicotinamide adenine dinucleotide - reduced -> 1-hydroxy-2-methyl-2-(E)-butenyl 4-diphosphate + Water + Nicotinamide adenine dinucleotide | cytosol | 1.17.7.1 | ERR1022368.contigs.RAST.CDS.2439 | -
DMPPS: 1-hydroxy-2-methyl-2-(E)-butenyl 4-diphosphate reductase (dmpp) | 1-hydroxy-2-methyl-2-(E)-butenyl 4-diphosphate + proton + Nicotinamide adenine dinucleotide - reduced -> Dimethylallyl diphosphate + Water + Nicotinamide adenine dinucleotide | cytosol | 1.17.1.2 | ERR1022368.contigs.RAST.CDS.2445 | -
DMPPS2r: 4-hydroxy-3-methylbut-2-enyl diphosphate reductase (NADP), reversible | 1-hydroxy-2-methyl-2-(E)-butenyl 4-diphosphate + proton + Nicotinamide adenine dinucleotide phosphate - reduced <-> Dimethylallyl diphosphate + Water + Nicotinamide adenine dinucleotide phosphate | cytosol | 1.17.1.2 | ERR1022368.contigs.RAST.CDS.2445 | -
IPDPS: 1-hydroxy-2-methyl-2-(E)-butenyl 4-diphosphate reductase (ipdp) | 1-hydroxy-2-methyl-2-(E)-butenyl 4-diphosphate + proton + Nicotinamide adenine dinucleotide - reduced -> Water + Isopentenyl diphosphate + Nicotinamide adenine dinucleotide | cytosol | 1.17.1.2 | ERR1022368.contigs.RAST.CDS.2445 | -
GGTT: geranylgeranyltranstransferase | 2-trans,6-trans,10-trans-geranylgeranyl diphosphate(3-) + Isopentenyl diphosphate -> all-trans-Pentaprenyl diphosphate + Diphosphate | cytosol | 2.5.1.81 | ERR1022368.contigs.RAST.CDS.1853 | -
PPTT: trans-pentaprenyltranstransferase | Isopentenyl diphosphate + all-trans-Pentaprenyl diphosphate -> all-trans-Hexaprenyl diphosphate + Diphosphate | cytosol | 2.5.1.90 | ERR1022368.contigs.RAST.CDS.1853 | -
HEXTT: trans-hexaprenyltranstransferase | all-trans-Hexaprenyl diphosphate + Isopentenyl diphosphate -> all-trans-Heptaprenyl diphosphate + Diphosphate | cytosol | 2.5.1.30 | ERR1022368.contigs.RAST.CDS.1853 and unknown gene | -
HETT: all-trans-Heptaprenyltransferase | all-trans-Heptaprenyl diphosphate + Isopentenyl diphosphate -> all-trans-Octaprenyl diphosphate + Diphosphate | cytosol | 2.5.1.90 | - | -
IPDPS2: isopentenyl-diphosphateNAD(P)+ oxidoreductase | 1-hydroxy-2-methyl-2-(E)-butenyl 4-diphosphate + proton + Nicotinamide adenine dinucleotide phosphate - reduced -> Water + Isopentenyl diphosphate + Nicotinamide adenine dinucleotide phosphate | cytosol | 1.17.1.2 | ERR1022368.contigs.RAST.CDS.2445 | -

Genes: ERR1022368.contigs.RAST.CDS.549, ERR1022368.contigs.RAST.CDS.2445, ERR1022368.contigs.RAST.CDS.1398, ERR1022368.contigs.RAST.CDS.1362, ERR1022368.contigs.RAST.CDS.1853, ERR1022368.contigs.RAST.CDS.2439, ERR1022368.contigs.RAST.CDS.1036, ERR1022368.contigs.RAST.CDS.1720